Omega-3 fatty acid metabolism in Homo sapiens
Subsystem of ecModel_batch (SysBioChalmers/EnzymeConstrained_humanModels), a genome-scale metabolic model of Homo sapiens. It holds 198 reactions and 39 genes.

1. (arm) (arm_HMR_2472)
   H+ + linolenoyl-CoA + NADPH + O2 => pmet_HMR_2472  (cytosol)
   Genes: FADS2 or FADS1 or FADS3

2. (No1) (HMR_2472No1)
   0.0073409 prot_O95864 [extracellular] + pmet_HMR_2472 [cytosol] => (6Z,9Z,12Z,15Z)-octadecatetraenoyl-CoA [cytosol] + 2 H2O [cytosol] + NADP+ [cytosol]
   Genes: FADS2

3. (arm) (arm_HMR_2475)
   (6Z,9Z,12Z,15Z)-octadecatetraenoyl-CoA + H+ + malonyl-CoA => pmet_HMR_2475  (cytosol)
   Genes: ELOVL5 or ELOVL1 or ELOVL4 or ELOVL7 or ELOVL6

4. (No1) (HMR_2475No1)
   0.00010288 prot_Q9NYP7 [extracellular] + pmet_HMR_2475 [cytosol] => 3-keto-eicosa-8,11,14,17-all-cis-tetraenoyl-CoA [cytosol] + CO2 [cytosol] + CoA [cytosol]
   Genes: ELOVL5

5. (No1) (HMR_2478No1)
   3-keto-eicosa-8,11,14,17-all-cis-tetraenoyl-CoA [cytosol] + H+ [cytosol] + NADPH [cytosol] + 4.7893e-05 prot_Q53GQ0 [extracellular] => 3(S)-hydroxy-all-cis-8,11,14,17-eicosatetraenoyl-CoA [cytosol] + NADP+ [cytosol]
   Genes: HSD17B12

6. (arm) (arm_HMR_2480)
   3(S)-hydroxy-all-cis-8,11,14,17-eicosatetraenoyl-CoA => pmet_HMR_2480  (cytosol)
   Genes: HACD3 or HIGD2A or HACD1 or HACD4 or HACD2

7. (No1) (HMR_2480No1)
   6.6138e-11 prot_Q9P035 [extracellular] + pmet_HMR_2480 [cytosol] => eicosa-(2E,8Z,11Z,14Z,17Z)-pentaenoyl-CoA [cytosol] + H2O [cytosol]
   Genes: HACD3

8. (No1) (HMR_2482No1)
   eicosa-(2E,8Z,11Z,14Z,17Z)-pentaenoyl-CoA [cytosol] + H+ [cytosol] + NADPH [cytosol] + 0.0016244 prot_Q9NZ01 [extracellular] => (8Z,11Z,14Z,17Z)-eicosatetraenoyl-CoA [cytosol] + NADP+ [cytosol]
   Genes: TECR

9. (arm) (arm_HMR_2484)
   (8Z,11Z,14Z,17Z)-eicosatetraenoyl-CoA + H+ + NADPH + O2 => pmet_HMR_2484  (cytosol)
   Genes: FADS2 or FADS1 or FADS3

10. (No1) (HMR_2484No1)
   0.0073409 prot_O95864 [extracellular] + pmet_HMR_2484 [cytosol] => (5Z,8Z,11Z,14Z,17Z)-eicosapentaenoyl-CoA [cytosol] + 2 H2O [cytosol] + NADP+ [cytosol]
   Genes: FADS2

11. (arm) (arm_HMR_2486)
   (5Z,8Z,11Z,14Z,17Z)-eicosapentaenoyl-CoA + H+ + malonyl-CoA => pmet_HMR_2486  (cytosol)
   Genes: ELOVL5 or ELOVL1 or ELOVL4 or ELOVL7 or ELOVL6

12. (No1) (HMR_2486No1)
   0.00010288 prot_Q9NYP7 [extracellular] + pmet_HMR_2486 [cytosol] => 3-oxo-docosa-7,10,13,16,19-all-cis-pentaenoyl-CoA [cytosol] + CO2 [cytosol] + CoA [cytosol]
   Genes: ELOVL5

13. (No1) (HMR_2489No1)
   3-oxo-docosa-7,10,13,16,19-all-cis-pentaenoyl-CoA [cytosol] + H+ [cytosol] + NADPH [cytosol] + 4.7893e-05 prot_Q53GQ0 [extracellular] => 3(S)-hydroxy-docosa-7,10,13,16,19-all-cis-pentaenoyl-CoA [cytosol] + NADP+ [cytosol]
   Genes: HSD17B12

14. (arm) (arm_HMR_2491)
   3(S)-hydroxy-docosa-7,10,13,16,19-all-cis-pentaenoyl-CoA => pmet_HMR_2491  (cytosol)
   Genes: HACD3 or HIGD2A or HACD1 or HACD4 or HACD2

15. (No1) (HMR_2491No1)
   6.6138e-11 prot_Q9P035 [extracellular] + pmet_HMR_2491 [cytosol] => 2-trans-7,10,13,16,19-all-cis-docosahexaenoyl-CoA [cytosol] + H2O [cytosol]
   Genes: HACD3

16. (No1) (HMR_2493No1)
   2-trans-7,10,13,16,19-all-cis-docosahexaenoyl-CoA [cytosol] + H+ [cytosol] + NADPH [cytosol] + 0.0016244 prot_Q9NZ01 [extracellular] => (7Z,10Z,13Z,16Z,19Z)-docosapentaenoyl-CoA [cytosol] + NADP+ [cytosol]
   Genes: TECR

17. (arm) (arm_HMR_2497)
   (7Z,10Z,13Z,16Z,19Z)-docosapentaenoyl-CoA + H+ + malonyl-CoA => pmet_HMR_2497  (cytosol)
   Genes: ELOVL5 or ELOVL1 or ELOVL4 or ELOVL7 or ELOVL6

18. (No1) (HMR_2497No1)
   0.00010288 prot_Q9NYP7 [extracellular] + pmet_HMR_2497 [cytosol] => 3-oxo-tetracosa-9,12,15,18,21-all-cis-pentaenoyl-CoA [cytosol] + CO2 [cytosol] + CoA [cytosol]
   Genes: ELOVL5

19. (No1) (HMR_2499No1)
   3-oxo-tetracosa-9,12,15,18,21-all-cis-pentaenoyl-CoA [cytosol] + H+ [cytosol] + NADPH [cytosol] + 4.7893e-05 prot_Q53GQ0 [extracellular] => 3(S)-hydroxy-tetracosa-9,12,15,18,21-all-cis-pentaenoyl-CoA [cytosol] + NADP+ [cytosol]
   Genes: HSD17B12

20. (arm) (arm_HMR_2501)
   3(S)-hydroxy-tetracosa-9,12,15,18,21-all-cis-pentaenoyl-CoA => pmet_HMR_2501  (cytosol)
   Genes: HACD3 or HIGD2A or HACD1 or HACD4 or HACD2

21. (No1) (HMR_2501No1)
   6.6138e-11 prot_Q9P035 [extracellular] + pmet_HMR_2501 [cytosol] => 2-trans-9,12,15,18,21-all-cis-tetracosahexaenoyl-CoA [cytosol] + H2O [cytosol]
   Genes: HACD3

22. (No1) (HMR_2503No1)
   2-trans-9,12,15,18,21-all-cis-tetracosahexaenoyl-CoA [cytosol] + H+ [cytosol] + NADPH [cytosol] + 0.0016244 prot_Q9NZ01 [extracellular] => (9Z,12Z,15Z,18Z,21Z)-tetracosapentaenoyl-CoA [cytosol] + NADP+ [cytosol]
   Genes: TECR

23. (arm) (arm_HMR_2505)
   (9Z,12Z,15Z,18Z,21Z)-tetracosapentaenoyl-CoA + H+ + NADH + O2 => pmet_HMR_2505  (cytosol)
   Genes: FADS2 or FADS1 or FADS3

24. (No1) (HMR_2505No1)
   0.0073409 prot_O95864 [extracellular] + pmet_HMR_2505 [cytosol] => (6Z,9Z,12Z,15Z,18Z,21Z)-tetracosahexaenoyl-CoA [cytosol] + 2 H2O [cytosol] + NAD+ [cytosol]
   Genes: FADS2

25. (No2) (HMR_2505No2)
   0.00079365 prot_O60427 [extracellular] + pmet_HMR_2505 [cytosol] => (6Z,9Z,12Z,15Z,18Z,21Z)-tetracosahexaenoyl-CoA [cytosol] + 2 H2O [cytosol] + NAD+ [cytosol]
   Genes: FADS1

26. (No3) (HMR_2505No3)
   0.00079365 prot_Q9Y5Q0 [extracellular] + pmet_HMR_2505 [cytosol] => (6Z,9Z,12Z,15Z,18Z,21Z)-tetracosahexaenoyl-CoA [cytosol] + 2 H2O [cytosol] + NAD+ [cytosol]
   Genes: FADS3

27. (No2) (HMR_2501No2)
   6.6138e-11 prot_Q9BW72 [extracellular] + pmet_HMR_2501 [cytosol] => 2-trans-9,12,15,18,21-all-cis-tetracosahexaenoyl-CoA [cytosol] + H2O [cytosol]
   Genes: HIGD2A

28. (No3) (HMR_2501No3)
   6.6138e-11 prot_B0YJ81 [extracellular] + pmet_HMR_2501 [cytosol] => 2-trans-9,12,15,18,21-all-cis-tetracosahexaenoyl-CoA [cytosol] + H2O [cytosol]
   Genes: HACD1

29. (No4) (HMR_2501No4)
   6.6138e-11 prot_Q5VWC8 [extracellular] + pmet_HMR_2501 [cytosol] => 2-trans-9,12,15,18,21-all-cis-tetracosahexaenoyl-CoA [cytosol] + H2O [cytosol]
   Genes: HACD4

30. (No5) (HMR_2501No5)
   6.6138e-11 prot_Q6Y1H2 [extracellular] + pmet_HMR_2501 [cytosol] => 2-trans-9,12,15,18,21-all-cis-tetracosahexaenoyl-CoA [cytosol] + H2O [cytosol]
   Genes: HACD2

31. (No2) (HMR_2497No2)
   0.00010288 prot_Q9BW60 [extracellular] + pmet_HMR_2497 [cytosol] => 3-oxo-tetracosa-9,12,15,18,21-all-cis-pentaenoyl-CoA [cytosol] + CO2 [cytosol] + CoA [cytosol]
   Genes: ELOVL1

32. (No3) (HMR_2497No3)
   0.00010288 prot_Q9GZR5 [extracellular] + pmet_HMR_2497 [cytosol] => 3-oxo-tetracosa-9,12,15,18,21-all-cis-pentaenoyl-CoA [cytosol] + CO2 [cytosol] + CoA [cytosol]
   Genes: ELOVL4

33. (No4) (HMR_2497No4)
   0.00010288 prot_A1L3X0 [extracellular] + pmet_HMR_2497 [cytosol] => 3-oxo-tetracosa-9,12,15,18,21-all-cis-pentaenoyl-CoA [cytosol] + CO2 [cytosol] + CoA [cytosol]
   Genes: ELOVL7

34. (No5) (HMR_2497No5)
   0.00010288 prot_Q9H5J4 [extracellular] + pmet_HMR_2497 [cytosol] => 3-oxo-tetracosa-9,12,15,18,21-all-cis-pentaenoyl-CoA [cytosol] + CO2 [cytosol] + CoA [cytosol]
   Genes: ELOVL6

35. (No2) (HMR_2491No2)
   6.6138e-11 prot_Q9BW72 [extracellular] + pmet_HMR_2491 [cytosol] => 2-trans-7,10,13,16,19-all-cis-docosahexaenoyl-CoA [cytosol] + H2O [cytosol]
   Genes: HIGD2A

36. (No3) (HMR_2491No3)
   6.6138e-11 prot_B0YJ81 [extracellular] + pmet_HMR_2491 [cytosol] => 2-trans-7,10,13,16,19-all-cis-docosahexaenoyl-CoA [cytosol] + H2O [cytosol]
   Genes: HACD1

37. (No4) (HMR_2491No4)
   6.6138e-11 prot_Q5VWC8 [extracellular] + pmet_HMR_2491 [cytosol] => 2-trans-7,10,13,16,19-all-cis-docosahexaenoyl-CoA [cytosol] + H2O [cytosol]
   Genes: HACD4

38. (No5) (HMR_2491No5)
   6.6138e-11 prot_Q6Y1H2 [extracellular] + pmet_HMR_2491 [cytosol] => 2-trans-7,10,13,16,19-all-cis-docosahexaenoyl-CoA [cytosol] + H2O [cytosol]
   Genes: HACD2

39. (No2) (HMR_2486No2)
   0.00010288 prot_Q9BW60 [extracellular] + pmet_HMR_2486 [cytosol] => 3-oxo-docosa-7,10,13,16,19-all-cis-pentaenoyl-CoA [cytosol] + CO2 [cytosol] + CoA [cytosol]
   Genes: ELOVL1

40. (No3) (HMR_2486No3)
   0.00010288 prot_Q9GZR5 [extracellular] + pmet_HMR_2486 [cytosol] => 3-oxo-docosa-7,10,13,16,19-all-cis-pentaenoyl-CoA [cytosol] + CO2 [cytosol] + CoA [cytosol]
   Genes: ELOVL4

41. (No4) (HMR_2486No4)
   0.00010288 prot_A1L3X0 [extracellular] + pmet_HMR_2486 [cytosol] => 3-oxo-docosa-7,10,13,16,19-all-cis-pentaenoyl-CoA [cytosol] + CO2 [cytosol] + CoA [cytosol]
   Genes: ELOVL7

42. (No5) (HMR_2486No5)
   0.00010288 prot_Q9H5J4 [extracellular] + pmet_HMR_2486 [cytosol] => 3-oxo-docosa-7,10,13,16,19-all-cis-pentaenoyl-CoA [cytosol] + CO2 [cytosol] + CoA [cytosol]
   Genes: ELOVL6

43. (No2) (HMR_2484No2)
   0.00079365 prot_O60427 [extracellular] + pmet_HMR_2484 [cytosol] => (5Z,8Z,11Z,14Z,17Z)-eicosapentaenoyl-CoA [cytosol] + 2 H2O [cytosol] + NADP+ [cytosol]
   Genes: FADS1

44. (No3) (HMR_2484No3)
   0.00079365 prot_Q9Y5Q0 [extracellular] + pmet_HMR_2484 [cytosol] => (5Z,8Z,11Z,14Z,17Z)-eicosapentaenoyl-CoA [cytosol] + 2 H2O [cytosol] + NADP+ [cytosol]
   Genes: FADS3

45. (arm) (arm_HMR_2515)
   (8Z,11Z,14Z,17Z)-eicosatetraenoyl-CoA + H+ + malonyl-CoA => pmet_HMR_2515  (cytosol)
   Genes: ELOVL5 or ELOVL1 or ELOVL4 or ELOVL7 or ELOVL6

46. (No1) (HMR_2515No1)
   0.00010288 prot_Q9NYP7 [extracellular] + pmet_HMR_2515 [cytosol] => 3-oxo-docosa-10,13,16,19-all-cis-tetraenoyl-CoA [cytosol] + CO2 [cytosol] + CoA [cytosol]
   Genes: ELOVL5

47. (No1) (HMR_2516No1)
   3-oxo-docosa-10,13,16,19-all-cis-tetraenoyl-CoA [cytosol] + H+ [cytosol] + NADPH [cytosol] + 4.7893e-05 prot_Q53GQ0 [extracellular] => 3(S)-hydroxy-docosa-10,13,16,19-all-cis-tetraenoyl-CoA [cytosol] + NADP+ [cytosol]
   Genes: HSD17B12

48. (arm) (arm_HMR_2518)
   3(S)-hydroxy-docosa-10,13,16,19-all-cis-tetraenoyl-CoA => pmet_HMR_2518  (cytosol)
   Genes: HACD3 or HIGD2A or HACD1 or HACD4 or HACD2

49. (No1) (HMR_2518No1)
   6.6138e-11 prot_Q9P035 [extracellular] + pmet_HMR_2518 [cytosol] => H2O [cytosol] + trans,cis,cis,cis,cis-2,10,13,16,19-docosapentaenoyl-CoA [cytosol]
   Genes: HACD3

50. (No1) (HMR_2520No1)
   H+ [cytosol] + NADPH [cytosol] + trans,cis,cis,cis,cis-2,10,13,16,19-docosapentaenoyl-CoA [cytosol] + 0.0016244 prot_Q9NZ01 [extracellular] => 10,13,16,19-docosatetraenoyl-CoA [cytosol] + NADP+ [cytosol]
   Genes: TECR

51. (arm) (arm_HMR_2522)
   10,13,16,19-docosatetraenoyl-CoA + H+ + malonyl-CoA => pmet_HMR_2522  (cytosol)
   Genes: ELOVL5 or ELOVL1 or ELOVL4 or ELOVL7 or ELOVL6

52. (No1) (HMR_2522No1)
   0.00010288 prot_Q9NYP7 [extracellular] + pmet_HMR_2522 [cytosol] => 3-oxo-tetracosa-12,15,18,21-all-cis-tetraenoyl-CoA [cytosol] + CO2 [cytosol] + CoA [cytosol]
   Genes: ELOVL5

53. (No1) (HMR_2524No1)
   3-oxo-tetracosa-12,15,18,21-all-cis-tetraenoyl-CoA [cytosol] + H+ [cytosol] + NADPH [cytosol] + 4.7893e-05 prot_Q53GQ0 [extracellular] => 3(S)-hydroxy-tetracosa-12,15,18,21-all-cis-tetraenoyl-CoA [cytosol] + NADP+ [cytosol]
   Genes: HSD17B12

54. (arm) (arm_HMR_2526)
   3(S)-hydroxy-tetracosa-12,15,18,21-all-cis-tetraenoyl-CoA => pmet_HMR_2526  (cytosol)
   Genes: HACD3 or HIGD2A or HACD1 or HACD4 or HACD2

55. (No1) (HMR_2526No1)
   6.6138e-11 prot_Q9P035 [extracellular] + pmet_HMR_2526 [cytosol] => H2O [cytosol] + trans,cis,cis,cis,cis-2,12,15,18,21-tetracosapentaenoyl-CoA [cytosol]
   Genes: HACD3

56. (No1) (HMR_2528No1)
   H+ [cytosol] + NADPH [cytosol] + trans,cis,cis,cis,cis-2,12,15,18,21-tetracosapentaenoyl-CoA [cytosol] + 0.0016244 prot_Q9NZ01 [extracellular] => 12,15,18,21-tetracosatetraenoyl-CoA [cytosol] + NADP+ [cytosol]
   Genes: TECR

57. (No2) (HMR_2526No2)
   6.6138e-11 prot_Q9BW72 [extracellular] + pmet_HMR_2526 [cytosol] => H2O [cytosol] + trans,cis,cis,cis,cis-2,12,15,18,21-tetracosapentaenoyl-CoA [cytosol]
   Genes: HIGD2A

58. (No3) (HMR_2526No3)
   6.6138e-11 prot_B0YJ81 [extracellular] + pmet_HMR_2526 [cytosol] => H2O [cytosol] + trans,cis,cis,cis,cis-2,12,15,18,21-tetracosapentaenoyl-CoA [cytosol]
   Genes: HACD1

59. (No4) (HMR_2526No4)
   6.6138e-11 prot_Q5VWC8 [extracellular] + pmet_HMR_2526 [cytosol] => H2O [cytosol] + trans,cis,cis,cis,cis-2,12,15,18,21-tetracosapentaenoyl-CoA [cytosol]
   Genes: HACD4

60. (No5) (HMR_2526No5)
   6.6138e-11 prot_Q6Y1H2 [extracellular] + pmet_HMR_2526 [cytosol] => H2O [cytosol] + trans,cis,cis,cis,cis-2,12,15,18,21-tetracosapentaenoyl-CoA [cytosol]
   Genes: HACD2

61. (No2) (HMR_2522No2)
   0.00010288 prot_Q9BW60 [extracellular] + pmet_HMR_2522 [cytosol] => 3-oxo-tetracosa-12,15,18,21-all-cis-tetraenoyl-CoA [cytosol] + CO2 [cytosol] + CoA [cytosol]
   Genes: ELOVL1

62. (No3) (HMR_2522No3)
   0.00010288 prot_Q9GZR5 [extracellular] + pmet_HMR_2522 [cytosol] => 3-oxo-tetracosa-12,15,18,21-all-cis-tetraenoyl-CoA [cytosol] + CO2 [cytosol] + CoA [cytosol]
   Genes: ELOVL4

63. (No4) (HMR_2522No4)
   0.00010288 prot_A1L3X0 [extracellular] + pmet_HMR_2522 [cytosol] => 3-oxo-tetracosa-12,15,18,21-all-cis-tetraenoyl-CoA [cytosol] + CO2 [cytosol] + CoA [cytosol]
   Genes: ELOVL7

64. (No5) (HMR_2522No5)
   0.00010288 prot_Q9H5J4 [extracellular] + pmet_HMR_2522 [cytosol] => 3-oxo-tetracosa-12,15,18,21-all-cis-tetraenoyl-CoA [cytosol] + CO2 [cytosol] + CoA [cytosol]
   Genes: ELOVL6

65. (No2) (HMR_2518No2)
   6.6138e-11 prot_Q9BW72 [extracellular] + pmet_HMR_2518 [cytosol] => H2O [cytosol] + trans,cis,cis,cis,cis-2,10,13,16,19-docosapentaenoyl-CoA [cytosol]
   Genes: HIGD2A

66. (No3) (HMR_2518No3)
   6.6138e-11 prot_B0YJ81 [extracellular] + pmet_HMR_2518 [cytosol] => H2O [cytosol] + trans,cis,cis,cis,cis-2,10,13,16,19-docosapentaenoyl-CoA [cytosol]
   Genes: HACD1

67. (No4) (HMR_2518No4)
   6.6138e-11 prot_Q5VWC8 [extracellular] + pmet_HMR_2518 [cytosol] => H2O [cytosol] + trans,cis,cis,cis,cis-2,10,13,16,19-docosapentaenoyl-CoA [cytosol]
   Genes: HACD4

68. (No5) (HMR_2518No5)
   6.6138e-11 prot_Q6Y1H2 [extracellular] + pmet_HMR_2518 [cytosol] => H2O [cytosol] + trans,cis,cis,cis,cis-2,10,13,16,19-docosapentaenoyl-CoA [cytosol]
   Genes: HACD2

69. (No2) (HMR_2515No2)
   0.00010288 prot_Q9BW60 [extracellular] + pmet_HMR_2515 [cytosol] => 3-oxo-docosa-10,13,16,19-all-cis-tetraenoyl-CoA [cytosol] + CO2 [cytosol] + CoA [cytosol]
   Genes: ELOVL1

70. (No3) (HMR_2515No3)
   0.00010288 prot_Q9GZR5 [extracellular] + pmet_HMR_2515 [cytosol] => 3-oxo-docosa-10,13,16,19-all-cis-tetraenoyl-CoA [cytosol] + CO2 [cytosol] + CoA [cytosol]
   Genes: ELOVL4

71. (No4) (HMR_2515No4)
   0.00010288 prot_A1L3X0 [extracellular] + pmet_HMR_2515 [cytosol] => 3-oxo-docosa-10,13,16,19-all-cis-tetraenoyl-CoA [cytosol] + CO2 [cytosol] + CoA [cytosol]
   Genes: ELOVL7

72. (No5) (HMR_2515No5)
   0.00010288 prot_Q9H5J4 [extracellular] + pmet_HMR_2515 [cytosol] => 3-oxo-docosa-10,13,16,19-all-cis-tetraenoyl-CoA [cytosol] + CO2 [cytosol] + CoA [cytosol]
   Genes: ELOVL6

73. (No2) (HMR_2480No2)
   6.6138e-11 prot_Q9BW72 [extracellular] + pmet_HMR_2480 [cytosol] => eicosa-(2E,8Z,11Z,14Z,17Z)-pentaenoyl-CoA [cytosol] + H2O [cytosol]
   Genes: HIGD2A

74. (No3) (HMR_2480No3)
   6.6138e-11 prot_B0YJ81 [extracellular] + pmet_HMR_2480 [cytosol] => eicosa-(2E,8Z,11Z,14Z,17Z)-pentaenoyl-CoA [cytosol] + H2O [cytosol]
   Genes: HACD1

75. (No4) (HMR_2480No4)
   6.6138e-11 prot_Q5VWC8 [extracellular] + pmet_HMR_2480 [cytosol] => eicosa-(2E,8Z,11Z,14Z,17Z)-pentaenoyl-CoA [cytosol] + H2O [cytosol]
   Genes: HACD4

76. (No5) (HMR_2480No5)
   6.6138e-11 prot_Q6Y1H2 [extracellular] + pmet_HMR_2480 [cytosol] => eicosa-(2E,8Z,11Z,14Z,17Z)-pentaenoyl-CoA [cytosol] + H2O [cytosol]
   Genes: HACD2

77. (No2) (HMR_2475No2)
   0.00010288 prot_Q9BW60 [extracellular] + pmet_HMR_2475 [cytosol] => 3-keto-eicosa-8,11,14,17-all-cis-tetraenoyl-CoA [cytosol] + CO2 [cytosol] + CoA [cytosol]
   Genes: ELOVL1

78. (No3) (HMR_2475No3)
   0.00010288 prot_Q9GZR5 [extracellular] + pmet_HMR_2475 [cytosol] => 3-keto-eicosa-8,11,14,17-all-cis-tetraenoyl-CoA [cytosol] + CO2 [cytosol] + CoA [cytosol]
   Genes: ELOVL4

79. (No4) (HMR_2475No4)
   0.00010288 prot_A1L3X0 [extracellular] + pmet_HMR_2475 [cytosol] => 3-keto-eicosa-8,11,14,17-all-cis-tetraenoyl-CoA [cytosol] + CO2 [cytosol] + CoA [cytosol]
   Genes: ELOVL7

80. (No5) (HMR_2475No5)
   0.00010288 prot_Q9H5J4 [extracellular] + pmet_HMR_2475 [cytosol] => 3-keto-eicosa-8,11,14,17-all-cis-tetraenoyl-CoA [cytosol] + CO2 [cytosol] + CoA [cytosol]
   Genes: ELOVL6

81. (No2) (HMR_2472No2)
   0.00079365 prot_O60427 [extracellular] + pmet_HMR_2472 [cytosol] => (6Z,9Z,12Z,15Z)-octadecatetraenoyl-CoA [cytosol] + 2 H2O [cytosol] + NADP+ [cytosol]
   Genes: FADS1

82. (No3) (HMR_2472No3)
   0.00079365 prot_Q9Y5Q0 [extracellular] + pmet_HMR_2472 [cytosol] => (6Z,9Z,12Z,15Z)-octadecatetraenoyl-CoA [cytosol] + 2 H2O [cytosol] + NADP+ [cytosol]
   Genes: FADS3

83. (arm) (arm_HMR_2510)
   (6Z,9Z,12Z,15Z,18Z,21Z)-tetracosahexaenoyl-CoA + O2 => pmet_HMR_2510  (peroxisome)
   Genes: ACOX3 or ACOX1

84. (No1) (HMR_2510No1)
   12.8601 prot_O15254 [extracellular] + pmet_HMR_2510 [peroxisome] => delta2-THA-CoA [peroxisome] + H2O2 [peroxisome]
   Genes: ACOX3

85. (No1) (HMR_2511No1)
   delta2-THA-CoA [peroxisome] + H2O [peroxisome] + 1.5288e-07 prot_P40939 [extracellular] + 1.5288e-07 prot_Q08426 [extracellular] + 1.5288e-07 prot_O75521 [extracellular] + 1.5288e-07 prot_P42126 [extracellular] => 3-hydroxy-THA-CoA [peroxisome]
   Genes: HADHA and EHHADH and ECI1 and ECI2

86. (No1) (HMR_2512No1)
   3-hydroxy-THA-CoA [peroxisome] + NAD+ [peroxisome] + 1.5288e-07 prot_Q08426 [extracellular] + 1.5288e-07 prot_P09110 [extracellular] + 1.5288e-07 prot_P51659 [extracellular] => 3-keto-THA-CoA [peroxisome] + H+ [peroxisome] + NADH [peroxisome]
   Genes: ACAA1 and EHHADH and HSD17B4

87. (No1) (HMR_2513No1)
   3-keto-THA-CoA [peroxisome] + CoA [peroxisome] + 1.8769e-05 prot_P09110 [extracellular] + 1.8769e-05 prot_Q9ULV0 [extracellular] => (4Z,7Z,10Z,13Z,16Z,19Z)-docosahexaenoyl-CoA [peroxisome] + acetyl-CoA [peroxisome]
   Genes: ACAA1 and MYO5B

88. (No2) (HMR_2510No2)
   pmet_HMR_2510 [peroxisome] + 12.8601 prot_Q15067 [extracellular] => delta2-THA-CoA [peroxisome] + H2O2 [peroxisome]
   Genes: ACOX1

89. (arm) (arm_HMR_2530)
   H+ + linolenoyl-CoA + malonyl-CoA => pmet_HMR_2530  (cytosol)
   Genes: ELOVL5 or ELOVL1 or ELOVL4 or ELOVL7 or ELOVL6

90. (No1) (HMR_2530No1)
   0.00010288 prot_Q9NYP7 [extracellular] + pmet_HMR_2530 [cytosol] => 3-oxoeicosa-cis,cis,cis-11,14,17-trienoyl-CoA [cytosol] + CO2 [cytosol] + CoA [cytosol]
   Genes: ELOVL5

91. (No1) (HMR_2533No1)
   3-oxoeicosa-cis,cis,cis-11,14,17-trienoyl-CoA [cytosol] + H+ [cytosol] + NADPH [cytosol] + 4.7893e-05 prot_Q53GQ0 [extracellular] => (3S)-hydroxy-eicosa-cis,cis,cis-11,14,17-trienoyl-CoA [cytosol] + NADP+ [cytosol]
   Genes: HSD17B12

92. (arm) (arm_HMR_2535)
   (3S)-hydroxy-eicosa-cis,cis,cis-11,14,17-trienoyl-CoA => pmet_HMR_2535  (cytosol)
   Genes: HACD3 or HIGD2A or HACD1 or HACD4 or HACD2

93. (No1) (HMR_2535No1)
   6.6138e-11 prot_Q9P035 [extracellular] + pmet_HMR_2535 [cytosol] => H2O [cytosol] + trans,cis,cis,cis-2,11,14,17-eicosatetraenoyl-CoA [cytosol]
   Genes: HACD3

94. (No1) (HMR_2537No1)
   H+ [cytosol] + NADPH [cytosol] + trans,cis,cis,cis-2,11,14,17-eicosatetraenoyl-CoA [cytosol] + 0.0016244 prot_Q9NZ01 [extracellular] => (11Z,14Z,17Z)-eicosatrienoyl-CoA [cytosol] + NADP+ [cytosol]
   Genes: TECR

95. (arm) (arm_HMR_2540)
   (11Z,14Z,17Z)-eicosatrienoyl-CoA + H+ + malonyl-CoA => pmet_HMR_2540  (cytosol)
   Genes: ELOVL5 or ELOVL1 or ELOVL4 or ELOVL7 or ELOVL6

96. (No1) (HMR_2540No1)
   0.00010288 prot_Q9NYP7 [extracellular] + pmet_HMR_2540 [cytosol] => 3-oxo-docosa-13,16,19-all-cis-trienoyl-CoA [cytosol] + CO2 [cytosol] + CoA [cytosol]
   Genes: ELOVL5

97. (No1) (HMR_2541No1)
   3-oxo-docosa-13,16,19-all-cis-trienoyl-CoA [cytosol] + H+ [cytosol] + NADPH [cytosol] + 4.7893e-05 prot_Q53GQ0 [extracellular] => 3(S)-hydroxy-docosa-13,16,19-all-cis-trienoyl-CoA [cytosol] + NADP+ [cytosol]
   Genes: HSD17B12

98. (arm) (arm_HMR_2542)
   3(S)-hydroxy-docosa-13,16,19-all-cis-trienoyl-CoA => pmet_HMR_2542  (cytosol)
   Genes: HACD3 or HIGD2A or HACD1 or HACD4 or HACD2

99. (No1) (HMR_2542No1)
   6.6138e-11 prot_Q9P035 [extracellular] + pmet_HMR_2542 [cytosol] => H2O [cytosol] + trans,cis,cis,cis-2,13,16,19-docosatetraenoyl-CoA [cytosol]
   Genes: HACD3

100. (No1) (HMR_2543No1)
   H+ [cytosol] + NADPH [cytosol] + trans,cis,cis,cis-2,13,16,19-docosatetraenoyl-CoA [cytosol] + 0.0016244 prot_Q9NZ01 [extracellular] => 13,16,19-docosatrienoyl-CoA [cytosol] + NADP+ [cytosol]
   Genes: TECR

101. (No2) (HMR_2542No2)
   6.6138e-11 prot_Q9BW72 [extracellular] + pmet_HMR_2542 [cytosol] => H2O [cytosol] + trans,cis,cis,cis-2,13,16,19-docosatetraenoyl-CoA [cytosol]
   Genes: HIGD2A

102. (No3) (HMR_2542No3)
   6.6138e-11 prot_B0YJ81 [extracellular] + pmet_HMR_2542 [cytosol] => H2O [cytosol] + trans,cis,cis,cis-2,13,16,19-docosatetraenoyl-CoA [cytosol]
   Genes: HACD1

103. (No4) (HMR_2542No4)
   6.6138e-11 prot_Q5VWC8 [extracellular] + pmet_HMR_2542 [cytosol] => H2O [cytosol] + trans,cis,cis,cis-2,13,16,19-docosatetraenoyl-CoA [cytosol]
   Genes: HACD4

104. (No5) (HMR_2542No5)
   6.6138e-11 prot_Q6Y1H2 [extracellular] + pmet_HMR_2542 [cytosol] => H2O [cytosol] + trans,cis,cis,cis-2,13,16,19-docosatetraenoyl-CoA [cytosol]
   Genes: HACD2

105. (No2) (HMR_2540No2)
   0.00010288 prot_Q9BW60 [extracellular] + pmet_HMR_2540 [cytosol] => 3-oxo-docosa-13,16,19-all-cis-trienoyl-CoA [cytosol] + CO2 [cytosol] + CoA [cytosol]
   Genes: ELOVL1

106. (No3) (HMR_2540No3)
   0.00010288 prot_Q9GZR5 [extracellular] + pmet_HMR_2540 [cytosol] => 3-oxo-docosa-13,16,19-all-cis-trienoyl-CoA [cytosol] + CO2 [cytosol] + CoA [cytosol]
   Genes: ELOVL4

107. (No4) (HMR_2540No4)
   0.00010288 prot_A1L3X0 [extracellular] + pmet_HMR_2540 [cytosol] => 3-oxo-docosa-13,16,19-all-cis-trienoyl-CoA [cytosol] + CO2 [cytosol] + CoA [cytosol]
   Genes: ELOVL7

108. (No5) (HMR_2540No5)
   0.00010288 prot_Q9H5J4 [extracellular] + pmet_HMR_2540 [cytosol] => 3-oxo-docosa-13,16,19-all-cis-trienoyl-CoA [cytosol] + CO2 [cytosol] + CoA [cytosol]
   Genes: ELOVL6

109. (No2) (HMR_2535No2)
   6.6138e-11 prot_Q9BW72 [extracellular] + pmet_HMR_2535 [cytosol] => H2O [cytosol] + trans,cis,cis,cis-2,11,14,17-eicosatetraenoyl-CoA [cytosol]
   Genes: HIGD2A

110. (No3) (HMR_2535No3)
   6.6138e-11 prot_B0YJ81 [extracellular] + pmet_HMR_2535 [cytosol] => H2O [cytosol] + trans,cis,cis,cis-2,11,14,17-eicosatetraenoyl-CoA [cytosol]
   Genes: HACD1

111. (No4) (HMR_2535No4)
   6.6138e-11 prot_Q5VWC8 [extracellular] + pmet_HMR_2535 [cytosol] => H2O [cytosol] + trans,cis,cis,cis-2,11,14,17-eicosatetraenoyl-CoA [cytosol]
   Genes: HACD4

112. (No5) (HMR_2535No5)
   6.6138e-11 prot_Q6Y1H2 [extracellular] + pmet_HMR_2535 [cytosol] => H2O [cytosol] + trans,cis,cis,cis-2,11,14,17-eicosatetraenoyl-CoA [cytosol]
   Genes: HACD2

113. (No2) (HMR_2530No2)
   0.00010288 prot_Q9BW60 [extracellular] + pmet_HMR_2530 [cytosol] => 3-oxoeicosa-cis,cis,cis-11,14,17-trienoyl-CoA [cytosol] + CO2 [cytosol] + CoA [cytosol]
   Genes: ELOVL1

114. (No3) (HMR_2530No3)
   0.00010288 prot_Q9GZR5 [extracellular] + pmet_HMR_2530 [cytosol] => 3-oxoeicosa-cis,cis,cis-11,14,17-trienoyl-CoA [cytosol] + CO2 [cytosol] + CoA [cytosol]
   Genes: ELOVL4

115. (No4) (HMR_2530No4)
   0.00010288 prot_A1L3X0 [extracellular] + pmet_HMR_2530 [cytosol] => 3-oxoeicosa-cis,cis,cis-11,14,17-trienoyl-CoA [cytosol] + CO2 [cytosol] + CoA [cytosol]
   Genes: ELOVL7

116. (No5) (HMR_2530No5)
   0.00010288 prot_Q9H5J4 [extracellular] + pmet_HMR_2530 [cytosol] => 3-oxoeicosa-cis,cis,cis-11,14,17-trienoyl-CoA [cytosol] + CO2 [cytosol] + CoA [cytosol]
   Genes: ELOVL6

117. (No1) (HMR_2544No1)
   EPA [cytosol] + O2 [cytosol] + 0.034722 prot_P09917 [extracellular] => 5(S)-HpEPE [cytosol]
   Genes: ALOX5

118. (reversible) (HMR_2545_REV)
   5(S)-HpEPE + 2 H+ => 5(S)-HEPE + H2O  (cytosol)

119. HMR_2545
   5(S)-HEPE + H2O => 5(S)-HpEPE + 2 H+  (cytosol)

120. (arm) (arm_HMR_2546)
   5(S)-HEPE + NADP+ => pmet_HMR_2546  (cytosol)
   Genes: DHRS4 or CBR1 or CBR3

121. (No1) (HMR_2546No1)
   pmet_HMR_2546 [cytosol] + 1.1431e-06 prot_Q9BTZ2 [extracellular] => 5-oxo-EPE [cytosol] + H+ [cytosol] + NADPH [cytosol]
   Genes: DHRS4

122. (reversible) (arm) (arm_HMR_2546_REV)
   5-oxo-EPE + H+ + NADPH => pmet_HMR_2546_REV  (cytosol)
   Genes: DHRS4 or CBR1 or CBR3

123. (reversible) (No1) (HMR_2546_REVNo1)
   1.5518e-06 prot_Q9BTZ2 [extracellular] + pmet_HMR_2546_REV [cytosol] => 5(S)-HEPE [cytosol] + NADP+ [cytosol]
   Genes: DHRS4

124. (reversible) (No2) (HMR_2546_REVNo2)
   1.5518e-06 prot_P16152 [extracellular] + pmet_HMR_2546_REV [cytosol] => 5(S)-HEPE [cytosol] + NADP+ [cytosol]
   Genes: CBR1

125. (reversible) (No3) (HMR_2546_REVNo3)
   1.5518e-06 prot_O75828 [extracellular] + pmet_HMR_2546_REV [cytosol] => 5(S)-HEPE [cytosol] + NADP+ [cytosol]
   Genes: CBR3

126. (No2) (HMR_2546No2)
   pmet_HMR_2546 [cytosol] + 1.1431e-06 prot_P16152 [extracellular] => 5-oxo-EPE [cytosol] + H+ [cytosol] + NADPH [cytosol]
   Genes: CBR1

127. (No3) (HMR_2546No3)
   pmet_HMR_2546 [cytosol] + 1.1431e-06 prot_O75828 [extracellular] => 5-oxo-EPE [cytosol] + H+ [cytosol] + NADPH [cytosol]
   Genes: CBR3

128. (No1) (HMR_2557No1)
   EPA [cytosol] + O2 [cytosol] + 5.2659e-08 prot_P23219 [extracellular] => 15(R)-HpEPE [cytosol]
   Genes: PTGS1

129. (reversible) (HMR_2560_REV)
   15(R)-HpEPE + 2 H+ => 15(R)-HEPE + H2O  (cytosol)

130. HMR 2560 (HMR_2560)
   15(R)-HEPE + H2O => 15(R)-HpEPE + 2 H+  (cytosol)

131. (No1) (HMR_2561No1)
   15(R)-HEPE [cytosol] + O2 [cytosol] + 0.034722 prot_P09917 [extracellular] => 5(S),6(S)-epoxy-15(R)-HEPE [cytosol] + H2O [cytosol]
   Genes: ALOX5

132. (arm) (arm_HMR_2562)
   5(S),6(S)-epoxy-15(R)-HEPE + H2O => pmet_HMR_2562  (cytosol)
   Genes: EPHX2 or EPHX1

133. (No1) (HMR_2562No1)
   5.5556e-05 prot_P34913 [extracellular] + pmet_HMR_2562 [cytosol] => 15-epi-lipoxin B5 [cytosol]
   Genes: EPHX2

134. (No2) (HMR_2562No2)
   0.00020745 prot_P07099 [extracellular] + pmet_HMR_2562 [cytosol] => 15-epi-lipoxin B5 [cytosol]
   Genes: EPHX1

135. (arm) (arm_HMR_2563)
   5(S),6(S)-epoxy-15(R)-HEPE + H2O => pmet_HMR_2563  (cytosol)
   Genes: EPHX2 or EPHX1

136. (No1) (HMR_2563No1)
   5.5556e-05 prot_P34913 [extracellular] + pmet_HMR_2563 [cytosol] => 15-epi-lipoxin A5 [cytosol]
   Genes: EPHX2

137. (No2) (HMR_2563No2)
   0.00020745 prot_P07099 [extracellular] + pmet_HMR_2563 [cytosol] => 15-epi-lipoxin A5 [cytosol]
   Genes: EPHX1

138. (No1) (HMR_2566No1)
   EPA [nucleus] + O2 [nucleus] + 5.2659e-08 prot_P23219 [extracellular] => 15(R)-HpEPE [nucleus]
   Genes: PTGS1

139. (No1) (HMR_2570No1)
   EPA [endoplasmic reticulum] + O2 [endoplasmic reticulum] + 5.2659e-08 prot_P23219 [extracellular] => 15(R)-HpEPE [endoplasmic reticulum]
   Genes: PTGS1

140. (reversible) (HMR_2571_REV)
   15(R)-HpEPE + 2 H+ => 15(R)-HEPE + H2O  (endoplasmic reticulum)

141. HMR 2571 (HMR_2571)
   15(R)-HEPE + H2O => 15(R)-HpEPE + 2 H+  (endoplasmic reticulum)

142. (No1) (HMR_2572No1)
   15(R)-HEPE [endoplasmic reticulum] + O2 [endoplasmic reticulum] + 0.034722 prot_P09917 [extracellular] => 5(S),6(S)-epoxy-15(R)-HEPE [endoplasmic reticulum] + H2O [endoplasmic reticulum]
   Genes: ALOX5

143. (arm) (arm_HMR_2573)
   5(S),6(S)-epoxy-15(R)-HEPE + H2O => pmet_HMR_2573  (endoplasmic reticulum)
   Genes: EPHX2 or EPHX1

144. (No1) (HMR_2573No1)
   5.5556e-05 prot_P34913 [extracellular] + pmet_HMR_2573 [endoplasmic reticulum] => 15-epi-lipoxin A5 [endoplasmic reticulum]
   Genes: EPHX2

145. (No2) (HMR_2573No2)
   0.00020745 prot_P07099 [extracellular] + pmet_HMR_2573 [endoplasmic reticulum] => 15-epi-lipoxin A5 [endoplasmic reticulum]
   Genes: EPHX1

146. (arm) (arm_HMR_2574)
   5(S),6(S)-epoxy-15(R)-HEPE + H2O => pmet_HMR_2574  (endoplasmic reticulum)
   Genes: EPHX2 or EPHX1

147. (No1) (HMR_2574No1)
   5.5556e-05 prot_P34913 [extracellular] + pmet_HMR_2574 [endoplasmic reticulum] => 15-epi-lipoxin B5 [endoplasmic reticulum]
   Genes: EPHX2

148. (No2) (HMR_2574No2)
   0.00020745 prot_P07099 [extracellular] + pmet_HMR_2574 [endoplasmic reticulum] => 15-epi-lipoxin B5 [endoplasmic reticulum]
   Genes: EPHX1

149. (No1) (HMR_2576No1)
   EPA [peroxisome] + O2 [peroxisome] + 5.2659e-08 prot_P23219 [extracellular] => 15(R)-HpEPE [peroxisome]
   Genes: PTGS1

150. (reversible) (HMR_2577_REV)
   15(R)-HpEPE + 2 H+ => 15(R)-HEPE + H2O  (peroxisome)

151. HMR_2577
   15(R)-HEPE + H2O => 15(R)-HpEPE + 2 H+  (peroxisome)

152. (No1) (HMR_2578No1)
   15(R)-HEPE [peroxisome] + O2 [peroxisome] + 0.034722 prot_P09917 [extracellular] => 5(S),6(S)-epoxy-15(R)-HEPE [peroxisome] + H2O [peroxisome]
   Genes: ALOX5

153. (arm) (arm_HMR_2579)
   5(S),6(S)-epoxy-15(R)-HEPE + H2O => pmet_HMR_2579  (peroxisome)
   Genes: EPHX2 or EPHX1

154. (No1) (HMR_2579No1)
   5.5556e-05 prot_P34913 [extracellular] + pmet_HMR_2579 [peroxisome] => 15-epi-lipoxin A5 [peroxisome]
   Genes: EPHX2

155. (No2) (HMR_2579No2)
   0.00020745 prot_P07099 [extracellular] + pmet_HMR_2579 [peroxisome] => 15-epi-lipoxin A5 [peroxisome]
   Genes: EPHX1

156. (arm) (arm_HMR_2580)
   5(S),6(S)-epoxy-15(R)-HEPE + H2O => pmet_HMR_2580  (peroxisome)
   Genes: EPHX2 or EPHX1

157. (No1) (HMR_2580No1)
   5.5556e-05 prot_P34913 [extracellular] + pmet_HMR_2580 [peroxisome] => 15-epi-lipoxin B5 [peroxisome]
   Genes: EPHX2

158. (No2) (HMR_2580No2)
   0.00020745 prot_P07099 [extracellular] + pmet_HMR_2580 [peroxisome] => 15-epi-lipoxin B5 [peroxisome]
   Genes: EPHX1

159. (arm) (arm_HMR_2581)
   EPA + H+ + NADPH + O2 => pmet_HMR_2581  (cytosol)
   Genes: PTGS1 or TBCB

160. (No1) (HMR_2581No1)
   5.2659e-08 prot_P23219 [extracellular] + pmet_HMR_2581 [cytosol] => H2O [cytosol] + NADP+ [cytosol] + PGH3 [cytosol]
   Genes: PTGS1

161. (arm) (arm_HMR_2583)
   PGH3 => pmet_HMR_2583  (cytosol)
   Genes: PTGES3 or PTGES2 or PTGES

162. (No1) (HMR_2583No1)
   pmet_HMR_2583 [cytosol] + 3.7037e-06 prot_Q15185 [extracellular] => prostaglandin E3 [cytosol]
   Genes: PTGES3

163. (reversible) (arm) (arm_HMR_2583_REV)
   prostaglandin E3 => pmet_HMR_2583_REV  (cytosol)
   Genes: PTGES3 or PTGES2 or PTGES

164. (reversible) (No1) (HMR_2583_REVNo1)
   3.7037e-06 prot_Q15185 [extracellular] + pmet_HMR_2583_REV [cytosol] => PGH3 [cytosol]
   Genes: PTGES3

165. (reversible) (No2) (HMR_2583_REVNo2)
   3.7037e-06 prot_Q9H7Z7 [extracellular] + pmet_HMR_2583_REV [cytosol] => PGH3 [cytosol]
   Genes: PTGES2

166. (reversible) (No3) (HMR_2583_REVNo3)
   3.7037e-06 prot_O14684 [extracellular] + pmet_HMR_2583_REV [cytosol] => PGH3 [cytosol]
   Genes: PTGES

167. (No2) (HMR_2583No2)
   pmet_HMR_2583 [cytosol] + 3.7037e-06 prot_Q9H7Z7 [extracellular] => prostaglandin E3 [cytosol]
   Genes: PTGES2

168. (No3) (HMR_2583No3)
   pmet_HMR_2583 [cytosol] + 3.7037e-06 prot_O14684 [extracellular] => prostaglandin E3 [cytosol]
   Genes: PTGES

169. (No2) (HMR_2581No2)
   pmet_HMR_2581 [cytosol] + 5.2659e-08 prot_Q99426 [extracellular] => H2O [cytosol] + NADP+ [cytosol] + PGH3 [cytosol]
   Genes: TBCB

170. (arm) (arm_HMR_2582)
   EPA + H+ + NADPH + O2 => pmet_HMR_2582  (nucleus)
   Genes: PTGS1 or TBCB

171. (No1) (HMR_2582No1)
   5.2659e-08 prot_P23219 [extracellular] + pmet_HMR_2582 [nucleus] => H2O [nucleus] + NADP+ [nucleus] + PGH3 [nucleus]
   Genes: PTGS1

172. (arm) (arm_HMR_2584)
   PGH3 => pmet_HMR_2584  (nucleus)
   Genes: PTGES3 or PTGES2 or PTGES

173. (No1) (HMR_2584No1)
   3.7037e-06 prot_Q15185 [extracellular] + pmet_HMR_2584 [nucleus] => prostaglandin E3 [nucleus]
   Genes: PTGES3

174. (reversible) (arm) (arm_HMR_2584_REV)
   prostaglandin E3 => pmet_HMR_2584_REV  (nucleus)
   Genes: PTGES3 or PTGES2 or PTGES

175. (reversible) (No1) (HMR_2584_REVNo1)
   3.7037e-06 prot_Q15185 [extracellular] + pmet_HMR_2584_REV [nucleus] => PGH3 [nucleus]
   Genes: PTGES3

176. (reversible) (No2) (HMR_2584_REVNo2)
   3.7037e-06 prot_Q9H7Z7 [extracellular] + pmet_HMR_2584_REV [nucleus] => PGH3 [nucleus]
   Genes: PTGES2

177. (reversible) (No3) (HMR_2584_REVNo3)
   3.7037e-06 prot_O14684 [extracellular] + pmet_HMR_2584_REV [nucleus] => PGH3 [nucleus]
   Genes: PTGES

178. (No2) (HMR_2584No2)
   3.7037e-06 prot_Q9H7Z7 [extracellular] + pmet_HMR_2584 [nucleus] => prostaglandin E3 [nucleus]
   Genes: PTGES2

179. (No3) (HMR_2584No3)
   3.7037e-06 prot_O14684 [extracellular] + pmet_HMR_2584 [nucleus] => prostaglandin E3 [nucleus]
   Genes: PTGES

180. (No2) (HMR_2582No2)
   5.2659e-08 prot_Q99426 [extracellular] + pmet_HMR_2582 [nucleus] => H2O [nucleus] + NADP+ [nucleus] + PGH3 [nucleus]
   Genes: TBCB

181. (arm) (arm_HMR_2548)
   5(S)-HEPE + NADP+ => pmet_HMR_2548  (peroxisome)
   Genes: DHRS4 or CBR1 or CBR3

182. (No1) (HMR_2548No1)
   1.1431e-06 prot_Q9BTZ2 [extracellular] + pmet_HMR_2548 [peroxisome] => 5-oxo-EPE [peroxisome] + H+ [peroxisome] + NADPH [peroxisome]
   Genes: DHRS4

183. (reversible) (arm) (arm_HMR_2548_REV)
   5-oxo-EPE + H+ + NADPH => pmet_HMR_2548_REV  (peroxisome)
   Genes: DHRS4 or CBR1 or CBR3

184. (reversible) (No1) (HMR_2548_REVNo1)
   1.5518e-06 prot_Q9BTZ2 [extracellular] + pmet_HMR_2548_REV [peroxisome] => 5(S)-HEPE [peroxisome] + NADP+ [peroxisome]
   Genes: DHRS4

185. (reversible) (No2) (HMR_2548_REVNo2)
   1.5518e-06 prot_P16152 [extracellular] + pmet_HMR_2548_REV [peroxisome] => 5(S)-HEPE [peroxisome] + NADP+ [peroxisome]
   Genes: CBR1

186. (reversible) (No3) (HMR_2548_REVNo3)
   1.5518e-06 prot_O75828 [extracellular] + pmet_HMR_2548_REV [peroxisome] => 5(S)-HEPE [peroxisome] + NADP+ [peroxisome]
   Genes: CBR3

187. (No2) (HMR_2548No2)
   1.1431e-06 prot_P16152 [extracellular] + pmet_HMR_2548 [peroxisome] => 5-oxo-EPE [peroxisome] + H+ [peroxisome] + NADPH [peroxisome]
   Genes: CBR1

188. (No3) (HMR_2548No3)
   1.1431e-06 prot_O75828 [extracellular] + pmet_HMR_2548 [peroxisome] => 5-oxo-EPE [peroxisome] + H+ [peroxisome] + NADPH [peroxisome]
   Genes: CBR3

189. (No1) (HMR_2551No1)
   H2O [cytosol] + leukotriene A5 [cytosol] + 0.00013355 prot_P09960 [extracellular] => leukotriene B5 [cytosol]
   Genes: LTA4H

190. (reversible) (No1) (HMR_2551_REVNo1)
   leukotriene B5 [cytosol] + 0.00013355 prot_P09960 [extracellular] => H2O [cytosol] + leukotriene A5 [cytosol]
   Genes: LTA4H

191. (arm) (arm_HMR_2556)
   H2O + leukotriene C5 => pmet_HMR_2556  (cytosol)
   Genes: GGT1 or GGT7 or GGTLC3

192. (No1) (HMR_2556No1)
   2.4155e-07 prot_P19440 [extracellular] + pmet_HMR_2556 [cytosol] => glutamate [cytosol] + leukotriene D5 [cytosol]
   Genes: GGT1

193. (reversible) (arm) (arm_HMR_2556_REV)
   glutamate + leukotriene D5 => pmet_HMR_2556_REV  (cytosol)
   Genes: GGT1 or GGT7 or GGTLC3

194. (reversible) (No1) (HMR_2556_REVNo1)
   2.4155e-07 prot_P19440 [extracellular] + pmet_HMR_2556_REV [cytosol] => H2O [cytosol] + leukotriene C5 [cytosol]
   Genes: GGT1

195. (reversible) (No2) (HMR_2556_REVNo2)
   2.4155e-07 prot_Q9UJ14 [extracellular] + pmet_HMR_2556_REV [cytosol] => H2O [cytosol] + leukotriene C5 [cytosol]
   Genes: GGT7

196. (reversible) (No3) (HMR_2556_REVNo3)
   2.4155e-07 prot_B5MD39 [extracellular] + pmet_HMR_2556_REV [cytosol] => H2O [cytosol] + leukotriene C5 [cytosol]
   Genes: GGTLC3

197. (No2) (HMR_2556No2)
   2.4155e-07 prot_Q9UJ14 [extracellular] + pmet_HMR_2556 [cytosol] => glutamate [cytosol] + leukotriene D5 [cytosol]
   Genes: GGT7

198. (No3) (HMR_2556No3)
   2.4155e-07 prot_B5MD39 [extracellular] + pmet_HMR_2556 [cytosol] => glutamate [cytosol] + leukotriene D5 [cytosol]
   Genes: GGTLC3

Genes: FADS2, FADS1, FADS3, ELOVL5, ELOVL1, ELOVL4, ELOVL7, ELOVL6, HSD17B12, HACD3, HIGD2A, HACD1, HACD4, HACD2, TECR, ACOX3, ACOX1, HADHA, EHHADH, ECI1, ECI2, ACAA1, HSD17B4, MYO5B, ALOX5, DHRS4, CBR1, CBR3, LTA4H, GGT1, GGT7, GGTLC3, PTGS1, EPHX2, EPHX1, TBCB, PTGES3, PTGES2, PTGES